One subsystem of EMBL GEMs Methylobacterium radiotolerans JCM 2831, a genome-scale metabolic model of Methylobacterium radiotolerans JCM 2831: 15 reactions and 15 genes.
The model file names no subsystems; reactions are grouped by the subsystem or pathway that their identifiers have in BiGG, VMH, KEGG or MetaCyc, so a group may be only a fragment of its pathway.

- H+ + 2 Pyruvate -> (S)-2-Acetolactate + CO2 in the cytosol. Acetolactate synthase (EC 2.2.1.6), encoded by MRAD2831_RS58265 and ilvN.
- (R)-2,3-Dihydroxy-3-methylbutanoate + Nicotinamide adenine dinucleotide phosphate <-> (S)-2-Acetolactate + H+ + Nicotinamide adenine dinucleotide phosphate - reduced in the cytosol. Ketol-acid reductoisomerase (2,3-dihydroxy-3-methylbutanoate) (EC 1.1.1.86), encoded by ilvC.
- (R)-2,3-Dihydroxy-3-methylbutanoate -> 3-Methyl-2-oxobutanoate + H2O in the cytosol. Dihydroxy-acid dehydratase (2,3-dihydroxy-3-methylbutanoate) (EC 4.2.1.9), encoded by MRAD2831_RS38540 or araD or ilvD or ilvD.
- 3-Methyl-2-oxobutanoate + Acetyl-CoA + H2O -> 3-Carboxy-3-hydroxy-4-methylpentanoate + Coenzyme A + H+ in the cytosol. 2-isopropylmalate synthase (EC 2.3.3.13), encoded by MRAD2831_RS45215.
- 2-Isopropylmaleate + H2O <-> 3-Carboxy-3-hydroxy-4-methylpentanoate in the cytosol. 2-isopropylmalate hydratase (EC 4.2.1.33), encoded by leuC or (leuC and leuD).
- 2-Oxoglutarate + L-Valine <-> 3-Methyl-2-oxobutanoate + L-Glutamate in the cytosol. Valine transaminase (EC 2.6.1.6), encoded by MRAD2831_RS40080 or MRAD2831_RS59590.
- 2-Oxoglutarate + L-Isoleucine <-> (S)-3-Methyl-2-oxopentanoate + L-Glutamate in the cytosol. Isoleucine transaminase (EC 2.6.1.42), encoded by MRAD2831_RS40080 or MRAD2831_RS59590.
- 2-Oxoglutarate + L-Leucine <-> 4-Methyl-2-oxopentanoate + L-Glutamate in the cytosol. Leucine transaminase (EC 2.6.1.67), encoded by MRAD2831_RS40080 or MRAD2831_RS59590.
- 3-Carboxy-2-hydroxy-4-methylpentanoate + Nicotinamide adenine dinucleotide -> 3-Carboxy-4-methyl-2-oxopentanoate + H+ + Nicotinamide adenine dinucleotide - reduced in the cytosol. 3-isopropylmalate dehydrogenase (EC 1.1.1.85), encoded by leuB.
- 3-Carboxy-4-methyl-2-oxopentanoate + H+ -> 4-Methyl-2-oxopentanoate + CO2 in the cytosol. 2-Oxo-4-methyl-3-carboxypentanoate decarboxylation (EC 1.1.1.85), spontaneous (no gene).
- 3-Carboxy-2-hydroxy-4-methylpentanoate <-> 2-Isopropylmaleate + H2O in the cytosol. 3-isopropylmalate dehydratase (EC 4.2.1.33), encoded by leuC or (leuC and leuD).
- L-Threonine -> 2-Oxobutanoate + Ammonium in the cytosol. L-threonine deaminase (EC 4.3.1.19), encoded by WP_012317634.1 or MRAD2831_RS36955 or MRAD2831_RS44320.
- 2-Oxobutanoate + H+ + Pyruvate -> (S)-2-Aceto-2-hydroxybutanoate + CO2 in the cytosol. 2-aceto-2-hydroxybutanoate synthase (EC 2.2.1.6), encoded by MRAD2831_RS58265 and ilvN.
- (S)-2-Aceto-2-hydroxybutanoate + H+ + Nicotinamide adenine dinucleotide phosphate - reduced <-> (R)-2,3-Dihydroxy-3-methylpentanoate + Nicotinamide adenine dinucleotide phosphate in the cytosol. Ketol-acid reductoisomerase (2-Acetolactate) (EC 1.1.1.86), encoded by ilvC.
- (R)-2,3-Dihydroxy-3-methylpentanoate -> (S)-3-Methyl-2-oxopentanoate + H2O in the cytosol. Dihydroxy-acid dehydratase (2,3-dihydroxy-3-methylpentanoate) (EC 4.2.1.9), encoded by MRAD2831_RS38540 or araD or ilvD or ilvD.

Subsystem: Valine, leucine, and isoleucine metabolism